Thiamine metabolism in Blochmannia endosymbiont of Polyrhachis (Hedomyrma) turneri
Subsystem of KBase model GCF_000973505.1, a genome-scale metabolic model of Blochmannia endosymbiont of Polyrhachis (Hedomyrma) turneri. It holds 4 reactions and 1 gene.
The model file names no subsystems; reactions are grouped by the subsystem or pathway that their identifiers have in BiGG, VMH, KEGG or MetaCyc, so a group may be only a fragment of its pathway.

1. 1-Deoxy-D-xylulose-5-phosphate pyruvate-lyase (carboxylating) (rxn03909_c0), EC 2.2.1.7
   Pyruvate + H+ + Glyceraldehyde3-phosphate => CO2 + 1-deoxy-D-xylulose5-phosphate  (cytosol)
   Genes: BTURN675_RS01115
   KEGG R05636

2. ATP:4-amino-2-methyl-5-phosphomethylpyrimidine phosphotransferase (rxn03108_c0), EC 2.7.4.7
   ATP + H+ + 4-Amino-5-phosphomethyl-2-methylpyrimidine => ADP + 4-Amino-2-methyl-5-diphosphomethylpyrimidine  (cytosol)
   KEGG R04509

3. 2-methyl-4-amino-5-hydroxymethylpyrimidine-diphosphate:4-methyl-5-(2-phosphoethyl)-thiazole 2-methyl-4-aminopyridine-5-methenyltransferase (rxn02305_c0), EC 2.5.1.3
   4-Methyl-5--2-phosphoethyl-thiazole + 4-Amino-2-methyl-5-diphosphomethylpyrimidine => PPi + Thiamine phosphate  (cytosol)
   KEGG R03223

4. ATP:thiamin-phosphate phosphotransferase (rxn00438_c0), EC 2.7.4.16
   ATP + H+ + Thiamine phosphate => ADP + TPP  (cytosol)
   KEGG R00617